One subsystem of Path2Models BMID000000142131, a genome-scale metabolic model of Spirochaeta thermophila (strain ATCC 700085 / DSM 6578 / Z-1203): 25 reactions and 28 genes.
The model assigns no subsystems; reactions are grouped by the KEGG pathway of their KEGG reaction, so a group may be only a fragment of its pathway. Arrows are two-way because the pipeline did not curate directions.

1. 10-Formyltetrahydrofolate:L-methionyl-tRNA N-formyltransferase, EC 2.1.2.9
   (6S)-5,6,7,8-tetrahydrofolate + N-formylmethionyl-tRNA(fMet) <-> 10-formyltetrahydrofolate(2-) + Met-tRNA(Met)  (intracellular)
   Genes: Spith_2079

2. L-Methionine:tRNAMet ligase (AMP-forming), EC 6.1.1.10
   H(+) + diphosphate(3-) + AMP + Met-tRNA(Met) <-> ATP + L-methionine zwitterion + tRNA(Met)  (intracellular)
   Genes: Spith_0311

3. L-Cysteine:tRNA(Cys) ligase (AMP-forming), EC 6.1.1.16
   H(+) + ATP + L-cysteine zwitterion + tRNA(Cys) <-> diphosphate(3-) + AMP + L-cysteinyl-tRNA(Cys)  (intracellular)
   Genes: Spith_1867

4. L-glutamate:tRNA(Glu) ligase (AMP-forming), EC 6.1.1.17, 6.1.1.24
   ATP + L-glutamate + tRNA(Glu) <-> diphosphate(3-) + AMP + L-glutamyl-tRNA(Glu)  (intracellular)
   Genes: Spith_0793

5. Glu-tRNA(Gln):L-glutamine amido-ligase(ADP-forming), EC 6.3.5.7
   H2O + ATP + L-glutamine zwitterion + L-glutamyl-tRNA(Glu) <-> 2 H(+) + ADP + L-glutamate + Gln-tRNA(Gln) + phosphate  (intracellular)
   Genes: Spith_2264 or Spith_2265 or Spith_2266

6. L-Glutamine:tRNA(Gln) ligase (AMP-forming), EC 6.1.1.18
   H(+) + diphosphate(3-) + AMP + Gln-tRNA(Gln) <-> ATP + L-glutamine zwitterion + tRNA(Gln)  (intracellular)
   Genes: Spith_1543

7. Asp-tRNA(Asn):L-glutamine amido-ligase (ADP-forming), EC 6.3.5.6
   H2O + ATP + L-glutamine zwitterion + L-aspartyl-tRNA(Asn) <-> 2 H(+) + ADP + L-glutamate + Asn-tRNA(Asn) + phosphate  (intracellular)
   Genes: Spith_2264 or Spith_2265 or Spith_2266

8. L-Asparagine:tRNA(Asn) ligase (AMP-forming), EC 6.1.1.22
   H(+) + diphosphate(3-) + AMP + Asn-tRNA(Asn) <-> L-asparagine zwitterion + ATP + tRNA(Asn)  (intracellular)
   Genes: Spith_0498

9. L-Aspartate:tRNAAsp ligase (AMP-forming), EC 6.1.1.-, 6.1.1.23
   ATP + L-aspartate(1-) + tRNA(Asn) <-> diphosphate(3-) + AMP + L-aspartyl-tRNA(Asn)  (intracellular)
   Genes: Spith_2263

10. L-Aspartate:tRNA(Asp) ligase (AMP-forming), EC 6.1.1.12, 6.1.1.23
   ATP + L-aspartate(1-) + tRNA(Asp) <-> diphosphate(3-) + AMP + L-aspartyl-tRNA(Asn)  (intracellular)
   Genes: Spith_0145 or Spith_2263

11. L-Isoleucine:tRNA(Ile) ligase (AMP-forming), EC 6.1.1.5
   H(+) + diphosphate(3-) + AMP + L-isoleucyl-tRNA(Ile) <-> L-isoleucine zwitterion + ATP + tRNA(Ile)  (intracellular)
   Genes: Spith_1644

12. L-Histidine:tRNA(His) ligase (AMP-forming), EC 6.1.1.21
   H(+) + diphosphate(3-) + AMP + L-histidyl-tRNA(His) <-> L-histidine zwitterion + ATP + tRNA(His)  (intracellular)
   Genes: Spith_1632

13. L-Phenylalanine:tRNA(Ala) ligase (AMP-forming), EC 6.1.1.20
   H(+) + diphosphate(3-) + AMP + L-phenylalanyl-tRNA(Phe) <-> ATP + tRNA(Phe) + L-phenylalanine  (intracellular)
   Genes: Spith_2221 or Spith_2222

14. L-Arginine:tRNA(Arg) ligase (AMP-forming), EC 6.1.1.19
   2 H(+) + diphosphate(3-) + AMP + Arg-tRNA(Arg) <-> ATP + L-argininium(1+) + tRNA(Arg)  (intracellular)
   Genes: Spith_1048

15. glycine:tRNA(Gly) ligase (AMP-forming), EC 6.1.1.14
   H(+) + diphosphate(3-) + AMP + glycyl-tRNA(Gly) <-> glycine + ATP + tRNA(Gly)  (intracellular)
   Genes: Spith_0794

16. L-Serine:tRNA(Ser) ligase (AMP-forming), EC 6.1.1.11
   H(+) + diphosphate(3-) + AMP + L-seryl-tRNA(Ser) <-> ATP + L-serine + tRNA(Ser)  (intracellular)
   Genes: Spith_1988

17. L-serine:tRNASec ligase (AMP-forming), EC 6.1.1.11
   H(+) + ATP + L-serine + tRNA(Sec) <-> diphosphate(3-) + AMP + L-seryl-tRNA(Sec)  (intracellular)
   Genes: Spith_1988

18. L-Valine:tRNAVal ligase (AMP-forming), EC 6.1.1.9
   H(+) + diphosphate(3-) + AMP + L-valyl-tRNA(Val) <-> L-valine zwitterion + ATP + tRNA(Val)  (intracellular)
   Genes: Spith_0441

19. L-Alanine:tRNA(Ala) ligase (AMP-forming), EC 6.1.1.7
   H(+) + diphosphate(3-) + AMP + Ala-tRNA(Ala) <-> ATP + L-alanine zwitterion + tRNA(Ala)  (intracellular)
   Genes: Spith_1371

20. L-Lysine:tRNALys ligase (AMP-forming), EC 6.1.1.6
   H(+) + ATP + L-lysinium(1+) + MNXM95609 <-> diphosphate(3-) + AMP + L-lysyl-tRNA(Lys)  (intracellular)
   Genes: Spith_0419 or Spith_0888

21. L-Leucine:tRNA(Leu) ligase (AMP-forming), EC 6.1.1.4
   H(+) + diphosphate(3-) + AMP + Leu-tRNA(Leu) <-> L-leucine zwitterion + ATP + tRNA(Leu)  (intracellular)
   Genes: Spith_0352

22. L-Threonine:tRNA(Thr) ligase (AMP-forming), EC 6.1.1.3
   H(+) + diphosphate(3-) + AMP + L-threonyl-tRNA(Thr) <-> L-threonine zwitterion + ATP + tRNA(Thr)  (intracellular)
   Genes: Spith_1663

23. L-Tryptophan -tRNA(Trp) ligase (AMP-forming), EC 6.1.1.2
   H(+) + diphosphate(3-) + AMP + L-tryptophyl-tRNA(Trp) <-> ATP + tRNA(Trp) + L-tryptophan zwitterion  (intracellular)
   Genes: Spith_0805

24. L-Tyrosine:tRNA(Tyr) ligase (AMP-forming), EC 6.1.1.1
   H(+) + diphosphate(3-) + AMP + L-tyrosyl-tRNA(Tyr) <-> ATP + L-tyrosine zwitterion + tRNA(Tyr)  (intracellular)
   Genes: Spith_0795

25. L-proline:tRNA(Pro) ligase (AMP-forming), EC 6.1.1.15
   H(+) + diphosphate(3-) + AMP + L-prolyl-tRNA(Pro) <-> L-proline + ATP + tRNA(Pro)  (intracellular)
   Genes: Spith_0025 or Spith_0257

Genes: Spith_2079, Spith_0793, Spith_1644, Spith_0498, Spith_1632, Spith_2221, Spith_2222, Spith_1048, Spith_1543, Spith_1867, Spith_0794, Spith_0145, Spith_2263, Spith_1988, Spith_0311, Spith_0441, Spith_1371, Spith_0419, Spith_0888, Spith_0352, Spith_1663, Spith_0805, Spith_0795, Spith_0025, Spith_0257, Spith_2264, Spith_2265, Spith_2266

Subsystem: Aminoacyl-tRNA biosynthesis